AGORA2 Escherichia coli KTE73: Vitamin B6 metabolism
Organism: Escherichia coli KTE73
15 reactions and 20 genes.

- D-Erythrose 4-phosphate + H2O + NAD+ <-> 4-Phospho-D-erythronate + 2 H+ + NADH in the cytosol. Erythrose 4-phosphate dehydrogenase (EC 1.2.1.72), encoded by 1182680.3.1520.peg.
- 4-Phospho-D-erythronate + NAD+ <-> H+ + NADH + 2-Oxo-3-hydroxy-4-phosphobutanoate in the cytosol. Erythronate 4-phosphate (4per) dehydrogenase (EC 1.1.1.290), encoded by 1182680.3.1160_4.peg or 1182680.3.1613_4.peg or 1182680.3.2546_3.peg.
- L-glutamate + 2-Oxo-3-hydroxy-4-phosphobutanoate <-> 2-Oxoglutarate + O-Phospho-4-hydroxy-L-threonine in the cytosol. O-Phospho-4-hydroxy-L-threonine:2-oxoglutarate aminotransferase (EC 2.6.1.52), encoded by 1182680.3.985.peg.
- H2O + O-Phospho-4-hydroxy-L-threonine -> 4-Hydroxy-L-threonine + phosphate in the cytosol. 4-Hydroxy-L-threonine synthase (EC 4.2.3.1), encoded by A1UI_RS15225 or WP_000781063.1.
- NAD+ + O-Phospho-4-hydroxy-L-threonine <-> 2-Amino-3-oxo-4-phosphonooxybutyrate + H+ + NADH in the cytosol. NAD-dependent threonine 4-phosphate dehydrogenase (EC 1.1.1.262), encoded by 1182680.3.4875_6.peg.
- 2-Amino-3-oxo-4-phosphonooxybutyrate + H+ -> 3-Amino-2-oxopropyl phosphate + CO2 in the cytosol. 4-hydroxythreonine-4-phosphate dehydrogenase (EC 1.1.1.262), encoded by A1UI_RS15005 or WP_000241259.1.
- 3-Amino-2-oxopropyl phosphate + 1-deoxy-D-xylulose 5-phosphate -> 2 H2O + H+ + Pyridoxine 5-phosphate + phosphate in the cytosol. pyridoxine 5-phosphate synthase (EC 2.6.99.2), encoded by 1182680.3.2776.peg.
- O2 + Pyridoxine 5-phosphate -> Hydrogen peroxide + Pyridoxal 5-phosphate in the cytosol. Pyridoxine 5-Phosphate Oxidase (EC 1.4.3.5), encoded by 1182680.3.1818.peg.
- H2O + Pyridoxal 5-phosphate -> phosphate + Pyridoxal in the cytosol. Pyridoxal 5-Phosphate Phosphatase (EC 3.1.3.74), encoded by 1182680.3.793_16.peg.
- ATP + Pyridoxal -> ADP + H+ + Pyridoxal 5-phosphate in the cytosol. Pyridoxal Kinase (EC 2.7.1.35), encoded by 1182680.3.1816_11.peg or 1182680.3.2624_11.peg.
- NAD+ + Pyridoxine 5-phosphate -> H+ + NADH + Pyridoxal 5-phosphate in the cytosol. pyridoxine 5-phosphate oxidase (anaerboic (EC 1.4.3.5), no gene assigned.
- NAD+ + O-Phospho-4-hydroxy-L-threonine <-> 3-Amino-2-oxopropyl phosphate + CO2 + NADH in the cytosol. 4-(phosphonooxy)threonine:NAD oxidoreductase, encoded by WP_000241259.1 or A1UI_RS15005.
- ATP + Pyridoxamine -> ADP + H+ + Pyridoxamine 5-phosphate in the cytosol. Pyridoxamine Kinase (EC 2.7.1.35), encoded by (A1UI_RS06450 or A1UI_RS02775) or (A1UI_RS15230 or WP_000241660.1).
- H2O + O2 + Pyridoxamine 5-phosphate -> Hydrogen peroxide + Ammonium + Pyridoxal 5-phosphate in the cytosol. Pyridoxamine 5-Phosphate Oxidase (EC 1.4.3.5), encoded by A1UI_RS06440.
- ATP + Pyridoxine -> ADP + H+ + Pyridoxine 5-phosphate in the cytosol. Pyridoxine Kinase (EC 2.7.1.35), encoded by (A1UI_RS06450 or A1UI_RS02775) or (A1UI_RS15230 or WP_000241660.1).

Genes: A1UI_RS15225, WP_000781063.1, A1UI_RS15005, WP_000241259.1, 1182680.3.1520.peg, 1182680.3.985.peg, 1182680.3.1818.peg, 1182680.3.2776.peg, 1182680.3.1160_4.peg, 1182680.3.1613_4.peg, 1182680.3.2546_3.peg, 1182680.3.4875_6.peg, A1UI_RS06440, A1UI_RS06450, A1UI_RS02775, A1UI_RS15230, WP_000241660.1, 1182680.3.1816_11.peg, 1182680.3.2624_11.peg, 1182680.3.793_16.peg